Reactions with no subsystem in an organism or community that the file does not name
Subsystem of SRR9274944.asm1 (Gibbons-Lab/2021_microbiome_course_data), a genome-scale metabolic model of an organism or community that the file does not name. It holds 34 reactions and 21 genes.

- 5-amino-1-(5-phospho-D-ribosyl)imidazole + ATP + CO2 + H2O -> 5-Carboxyamino-1-(5-phospho-D-ribosyl)imidazole + ADP + 2 H+ + Phosphate in the cytosol. Phosphoribosylaminoimidazole carboxylase, encoded by k141_25_161.
- 5-Carboxyamino-1-(5-phospho-D-ribosyl)imidazole -> 5-amino-1-(5-phospho-D-ribosyl)imidazole-4-carboxylate in the cytosol. Phosphoribosylaminoimidazole carboxymutase, encoded by k141_25_162.
- Chorismate + Ammonia -> Anthranilate + H2O + Pyruvate in the cytosol. Anthranilate synthase (NH3), encoded by k141_16_119 and k141_18_195.
- 2 H+ + Pyruvate + Thiamine diphosphate -> 2-(alpha-Hydroxyethyl)thiamine diphosphate + CO2 in the cytosol. Pyruvate acetaldehydetransferase (decarboxylating), encoded by k141_10_170 and k141_10_171.
- 2-(alpha-Hydroxyethyl)thiamine diphosphate + 2-Oxobutanoate -> (S)-2-Aceto-2-hydroxybutanoate + H+ + Thiamine diphosphate in the cytosol. 2-aceto-2-hydroxybutanoate synthase, encoded by k141_10_170 and k141_10_171.
- 2-(alpha-Hydroxyethyl)thiamine diphosphate <-> Acetaldehyde + Thiamine diphosphate in the cytosol. PDC, no gene assigned.
- 0.000223 10-Formyltetrahydrofolate + 0.513689 L-Alanine + 0.000223 S-Adenosyl-L-methionine + 0.295792 L-Arginine + 0.241055 L-Asparagine + 0.241055 L-Aspartate + 54.1248 ATP + 0.005205 Calcium + 0.005205 Chloride + 0.000576 Coenzyme A + 0.0001 Co2+ + 0.133508 CTP + 0.000709 Copper + 0.09158 L-Cysteine + 0.026166 DATP + 0.027017 DCTP + 0.027017 DGTP + 0.026166 DTTP + 0.000223 Flavin adenine dinucleotide oxidized + 0.006715 Fe2+ + 0.007808 Iron (Fe3+) + 0.26316 L-Glutamine + 0.26316 L-Glutamate + 0.612638 Glycine + 0.215096 GTP + 48.6015 H2O + 0.094738 L-Histidine + 0.290529 L-Isoleucine + 0.195193 Potassium + 0.450531 L-Leucine + 0.343161 L-Lysine + 0.153686 L-Methionine + 0.008675 Magnesium + 0.000223 5,10-Methylenetetrahydrofolate + 0.000691 Manganese + 0.0001 Menaquinol 8 + 0.001831 Nicotinamide adenine dinucleotide + 0.000447 Nicotinamide adenine dinucleotide phosphate + 0.185265 L-Phenylalanine + 0.221055 L-Proline + 0.000223 Pyridoxal 5'-phosphate + 0.000223 Riboflavin C17H20N4O6 + 0.215792 L-Serine + 0.004338 Sulfate + 0.000223 5,6,7,8-Tetrahydrofolate + 0.000223 Thiamine diphosphate + 0.253687 L-Threonine + 0.056843 L-Tryptophan + 0.137896 L-Tyrosine + 0.1 Undecaprenyl-diphospho-N-acetylmuramoyl-(N-acetylglucosamine)-L-ala-D-glu-meso-2,6-diaminopimeloyl-D-ala-D-ala + 0.144104 UTP + 0.423162 L-Valine + 0.000341 Zinc -> 53.95 ADP + 53.95 H+ + 53.9457 Phosphate + 0.773903 Diphosphate in the cytosol. Biomass reaction, no gene assigned.
- 2-(alpha-Hydroxyethyl)thiamine diphosphate + Pyruvate -> (S)-2-Acetolactate + H+ + Thiamine diphosphate in the cytosol. Acetolactate synthase, encoded by k141_10_170 and k141_10_171.
- L-Asparagine + H2O -> L-Aspartate + H+ + Ammonia in the cytosol. L-asparaginase, encoded by k141_28_376.
- ATP + Ammonia + UTP -> ADP + CTP + H+ + Phosphate in the cytosol. CTP synthase (NH3), encoded by k141_18_113.
- L-Cysteine + H+ + Nicotinamide adenine dinucleotide phosphate - reduced -> L-Alanine + Hydrogen sulfide + Nicotinamide adenine dinucleotide phosphate in the cytosol. Cysteine lyase (nadph), encoded by k141_18_117.
- N2-Formyl-N1-(5-phospho-D-ribosyl)glycinamide + 2 H+ + 5,6,7,8-Tetrahydrofolate -> N1-(5-Phospho-D-ribosyl)glycinamide + H2O + 5,10-Methenyltetrahydrofolate in the cytosol. FGFT, encoded by k141_25_151.
- Flavodoxin (oxidized) - obsolete + H+ + Nicotinamide adenine dinucleotide phosphate - reduced -> Flavodoxin (reduced) - obsolete + Nicotinamide adenine dinucleotide phosphate in the cytosol. Flavodoxin reductase (NADPH) (EC 1.19.1.1), no gene assigned.
- ATP + L-Glutamate + Ammonia -> ADP + L-Glutamine + Phosphate in the cytosol. Glutamine synthetase, encoded by k141_28_39.
- ATP + L-Glutamate + TRNA (Glu) -> AMP + L-Glutamyl-tRNA(Glu) + Diphosphate in the cytosol. Glutamyl tRNA synthetase, encoded by k141_10_216.
- Glycine + H2O + O2 -> Glyoxylate + Hydrogen peroxide + H+ + Ammonia in the cytosol. Glycine oxidase, encoded by k141_16_60.
- H+ + Bicarbonate <-> Carbonic acid in the cytosol. Carboxylic acid dissociation, spontaneous (no gene).
- L-Histidinol + Nicotinamide adenine dinucleotide -> 2 H+ + L-Histidinal + Nicotinamide adenine dinucleotide - reduced in the cytosol. Histidinol dehydrogenase, encoded by k141_28_304.
- H2O + L-Histidinal + Nicotinamide adenine dinucleotide -> H+ + L-Histidine + Nicotinamide adenine dinucleotide - reduced in the cytosol. Histidinal dehydrogenase, encoded by k141_28_304.
- 2-C-methyl-D-erythritol 2,4-cyclodiphosphate + 2 Reduced ferredoxin + H+ -> 2 Oxidized ferredoxin + 1-hydroxy-2-methyl-2-(E)-butenyl 4-diphosphate + H2O in the cytosol. 2C-methyl-D-erythritol 2,4 cyclodiphosphate dehydratase (FRDX), encoded by k141_28_359.
- O Acetyl L homoserine + L-Cysteine <-> Acetate + L-Cystathionine + H+ in the cytosol. Metb1 (rev), encoded by k141_25_171.
- H2O + Phosphonate -> Hydrogen + Phosphate in the periplasm. Phosphonate hydrogenase (periplasm), encoded by k141_29_26.
- L-Threonine -> 2-Oxobutanoate + H+ + Ammonia in the cytosol. L-threonine deaminase, encoded by k141_27_53.
- C'-(3-Indolyl)-glycerol 3-phosphate -> Glyceraldehyde 3-phosphate + Indole in the cytosol. Tryptophan synthase, encoded by k141_18_196 and k141_18_197.
- Indole + L-Serine <-> H2O + L-Tryptophan in the cytosol. Tryptophan synthase, encoded by k141_18_196 and k141_18_197.
- Indolepyruvate + L-Phenylalanine <-> Phenylpyruvate + L-Tryptophan in the cytosol. Aromatic amino acid aminotransferase phenylalanine, encoded by k141_10_146.
- 4-Methyl-2-oxopentanoate + L-Phenylalanine <-> L-Leucine + Phenylpyruvate in the cytosol. Aromatic amino acid aminotransferase phenylalanine, encoded by k141_10_146.
- 4-Methyl-2-oxopentanoate + L-Tryptophan <-> Indolepyruvate + L-Leucine in the cytosol. Aromatic amino acid aminotransferase tryptophan, encoded by k141_10_146.
- (S)-3-Methyl-2-oxopentanoate + L-Tryptophan <-> L-Isoleucine + Indolepyruvate in the cytosol. Aromatic amino acid aminotransferase tryptophan, encoded by k141_10_146.
- (S)-3-Methyl-2-oxopentanoate + L-Phenylalanine <-> L-Isoleucine + Phenylpyruvate in the cytosol. Aromatic amino acid aminotransferase phenylalanine, encoded by k141_10_146.
- (S)-3-Methyl-2-oxopentanoate + L-Tyrosine <-> 3-(4-Hydroxyphenyl)pyruvate + L-Isoleucine in the cytosol. Aromatic amino acid aminotransferase tyrosine, encoded by k141_10_146.
- 4-Methyl-2-oxopentanoate + L-Tyrosine <-> 3-(4-Hydroxyphenyl)pyruvate + L-Leucine in the cytosol. Aromatic amino acid aminotransferase tyrosine, encoded by k141_10_146.
- Phenylpyruvate + L-Tyrosine <-> 3-(4-Hydroxyphenyl)pyruvate + L-Phenylalanine in the cytosol. Aromatic amino acid aminotransferase tyrosine, encoded by k141_10_146.
- Indolepyruvate + L-Tyrosine <-> 3-(4-Hydroxyphenyl)pyruvate + L-Tryptophan in the cytosol. Aromatic amino acid aminotransferase tyrosine, encoded by k141_10_146.